Tyrosine, Tryptophan, and Phenylalanine Metabolism in an organism or community that the file does not name
Subsystem of iECABU_c1320 (pascalaldo/bigg_models_data), a genome-scale metabolic model of an organism or community that the file does not name. It holds 23 reactions and 24 genes.
The model file names no subsystems; reactions are grouped by the subsystem or pathway that their identifiers have in BiGG, VMH, KEGG or MetaCyc, so a group may be only a fragment of its pathway.

reaction | equation | compartment | EC | gene rule | PMID
DDPA: 3-deoxy-D-arabino-heptulosonate 7-phosphate synthetase | D-Erythrose 4-phosphate + H2O + Phosphoenolpyruvate → 2-Dehydro-3-deoxy-D-arabino-heptonate 7-phosphate + Phosphate | cytosol | 2.5.1.54 | ECABU_c29020 or ECABU_c07930 or ECABU_c19590 | -
DHQS: 3-dehydroquinate synthase | 2-Dehydro-3-deoxy-D-arabino-heptonate 7-phosphate → 3-Dehydroquinate + Phosphate | cytosol | 4.2.3.4 | ECABU_c38070 | -
DHQTi: 3-dehydroquinate dehydratase, irreversible | 3-Dehydroquinate → 3-Dehydroshikimate + H2O | cytosol | 4.2.1.10 | ECABU_c19470 | -
SHK3Dr: shikimate dehydrogenase | 3-Dehydroshikimate + H+ + Nicotinamide adenine dinucleotide phosphate - reduced ⇌ Nicotinamide adenine dinucleotide phosphate + Shikimate | cytosol | 1.1.1.25, 1.1.1.282 | ECABU_c19460 or ECABU_c36990 | -
SHKK: shikimate kinase | ATP + Shikimate → ADP + H+ + Shikimate 5-phosphate | cytosol | 2.7.1.71 | ECABU_c38080 or ECABU_c04660 | -
PSCVT: 3-phosphoshikimate 1-carboxyvinyltransferase | Phosphoenolpyruvate + Shikimate 5-phosphate ⇌ 5-O-(1-Carboxyvinyl)-3-phosphoshikimate + Phosphate | cytosol | 2.5.1.19 | ECABU_c09460 | -
CHORS: chorismate synthase | 5-O-(1-Carboxyvinyl)-3-phosphoshikimate → chorismate + Phosphate | cytosol | 4.2.3.5 | ECABU_c26620 | -
ANS: anthranilate synthase | chorismate + L-Glutamine → Anthranilate + L-Glutamate + H+ + Pyruvate | cytosol | 4.1.3.27 | ECABU_c15440 and ECABU_c15450 | -
ACANTHAT: acetyl-CoA:anthranilate acetyltransferase | Acetyl-CoA + Anthranilate → N-Acetylanthranilate + Coenzyme A | cytosol | - | ECABU_c17000 | -
ANPRT: anthranilate phosphoribosyltransferase | Anthranilate + 5-Phospho-alpha-D-ribose 1-diphosphate → Diphosphate + N-(5-Phospho-D-ribosyl)anthranilate | cytosol | 2.4.2.18 | ECABU_c15440 | -
PRAIi: phosphoribosylanthranilate isomerase (irreversible) | N-(5-Phospho-D-ribosyl)anthranilate → 1-(2-Carboxyphenylamino)-1-deoxy-D-ribulose 5-phosphate | cytosol | 5.3.1.24 | ECABU_c15430 | -
IGPS: indole-3-glycerol-phosphate synthase | 1-(2-Carboxyphenylamino)-1-deoxy-D-ribulose 5-phosphate + H+ → C'-(3-Indolyl)-glycerol 3-phosphate + CO2 + H2O | cytosol | 4.1.1.48 | ECABU_c15430 | -
TRPS1: tryptophan synthase (indoleglycerol phosphate) | C'-(3-Indolyl)-glycerol 3-phosphate + L-Serine → Glyceraldehyde 3-phosphate + H2O + L-Tryptophan | cytosol | 4.2.1.20 | ECABU_c15410 and ECABU_c15420 | -
TRPAS2: Tryptophanase (L-tryptophan) | H2O + L-Tryptophan ⇌ Indole + Ammonium + Pyruvate | cytosol | 4.1.99.1 | ECABU_c41910 | -
TRPS2: tryptophan synthase (indole) | Indole + L-Serine → H2O + L-Tryptophan | cytosol | 4.2.1.122, 4.2.1.20 | ECABU_c15410 and ECABU_c15420 | -
TRPS3: tryptophan synthase (indoleglycerol phosphate) | C'-(3-Indolyl)-glycerol 3-phosphate → Glyceraldehyde 3-phosphate + Indole | cytosol | 4.1.2.8, 4.2.1.20 | ECABU_c15410 and ECABU_c15420 | -
PHETA1: phenylalanine transaminase | 2-Oxoglutarate + L-Phenylalanine ⇌ L-Glutamate + Phenylpyruvate | cytosol | 2.6.1.1, 2.6.1.5, 2.6.1.57 | ECABU_c45850 or ECABU_c09670 or ECABU_c42520 | -
TYRTA: tyrosine transaminase | 2-Oxoglutarate + L-Tyrosine ⇌ 3-(4-Hydroxyphenyl)pyruvate + L-Glutamate | cytosol | 2.6.1.1, 2.6.1.5, 2.6.1.57 | ECABU_c45850 or ECABU_c09670 | -
CHORM: chorismate mutase | chorismate → Prephenate | cytosol | 5.4.99.5 | ECABU_c29000 or ECABU_c29010 | -
PPND: prephenate dehydrogenase | Nicotinamide adenine dinucleotide + Prephenate → 3-(4-Hydroxyphenyl)pyruvate + CO2 + Nicotinamide adenine dinucleotide - reduced | cytosol | 1.3.1.12 | ECABU_c29010 | -
PPNDH: prephenate dehydratase | H+ + Prephenate → CO2 + H2O + Phenylpyruvate | cytosol | 4.2.1.51, 4.2.1.91 | ECABU_c29000 | -
QUINDH: Quinate dehydrogenase | Nicotinamide adenine dinucleotide + Quinate ⇌ 3-Dehydroquinate + 2 H+ + Nicotinamide adenine dinucleotide - reduced | cytosol | 1.1.1.24, 1.1.1.282 | ECABU_c19460 | -
TYRPpp: phospho-L-tyrosine phosphatase (periplasmic) | H2O + Phosphotyrosine → Phosphate + L-Tyrosine | periplasm | - | ECABU_c45970 | -